Peptide metabolism in Bifidobacterium breve MCC 1094
Subsystem of AGORA2 Bifidobacterium breve MCC 1094, a genome-scale metabolic model of Bifidobacterium breve MCC 1094, version 2.01. It holds 18 reactions and 2 genes.

reaction | equation | compartment | EC | gene rule | PMID
Hydrolysis of L-alanyl-L-aspartate | L-alanyl-L-aspartate + H2O <=> L-alanine + L-aspartate | cytosol | 3.4.11.23 | BBM1094_RS09080 or BBM1094_RS07960 | -
Hydrolysis of L-alanyl-L-glutamine | L-alanyl-L-glutamine + H2O <=> L-alanine + L-glutamine | cytosol | 3.4.11.23 | BBM1094_RS09080 or BBM1094_RS07960 | -
Hydrolysis of L-alanyl-L-glutamate | L-alanyl-L-glutamate + H2O <=> L-alanine + L-glutamate | cytosol | 3.4.11.23 | BBM1094_RS09080 or BBM1094_RS07960 | -
Hydrolysis of L-alanylglycine | L-alanylglycine + H2O <=> L-alanine + Glycine | cytosol | 3.4.11.23 | BBM1094_RS09080 or BBM1094_RS07960 | -
Hydrolysis of L-alanyl-L-histidine | L-alanyl-L-histidine + H2O <=> L-alanine + L-histidine | cytosol | 3.4.11.23 | BBM1094_RS09080 or BBM1094_RS07960 | -
Hydrolysis of L-alanyl-L-leucine | L-alanyl-L-leucine + H2O <=> L-alanine + L-leucine | cytosol | 3.4.11.23 | BBM1094_RS09080 or BBM1094_RS07960 | -
Hydrolysis of L-alanyl-L-threonine | L-alanyl-L-threonine + H2O <=> L-alanine + L-threonine | cytosol | 3.4.11.23 | BBM1094_RS09080 or BBM1094_RS07960 | -
Hydrolysis of L-methionyl-L-alanine | H2O + L-methionyl-L-alanine <=> L-alanine + L-methionine | cytosol | 3.4.11.23 | BBM1094_RS09080 or BBM1094_RS07960 | -
Hydrolysis of Glycyl-L-methionine | Glycyl-L-methionine + H2O <=> Glycine + L-methionine | cytosol | 3.4.11.23 | BBM1094_RS09080 or BBM1094_RS07960 | -
Hydrolysis of Glycyl-L-asparagine | Glycyl-L-asparagine + H2O <=> L-asparagine + Glycine | cytosol | 3.4.11.23 | BBM1094_RS09080 or BBM1094_RS07960 | -
Hydrolysis of Glycyl-L-aspartate | Glycyl-L-aspartate + H2O <=> L-aspartate + Glycine | cytosol | 3.4.11.23 | BBM1094_RS09080 or BBM1094_RS07960 | -
Hydrolysis of Glycyl-L-glutamine | Glycyl-L-glutamine + H2O <=> L-glutamine + Glycine | cytosol | 3.4.11.23 | BBM1094_RS09080 or BBM1094_RS07960 | -
Hydrolysis of Glycyl-L-glutamate | Glycyl-L-glutamate + H2O <=> L-glutamate + Glycine | cytosol | 3.4.11.23 | BBM1094_RS09080 or BBM1094_RS07960 | -
Hydrolysis of Glycylleucine | Glycylleucine + H2O <=> Glycine + L-leucine | cytosol | 3.4.11.2 | BBM1094_RS09080 or BBM1094_RS07960 | -
Hydrolysis of Glycylphenylalanine | Glycylphenylalanine + H2O <=> Glycine + L-phenylalanine | cytosol | 3.4.11.2 | BBM1094_RS09080 or BBM1094_RS07960 | -
Hydrolysis of Prolylglycine | Glycylproline + H2O <=> Glycine + L-proline | cytosol | 3.4.13.18 | BBM1094_RS09080 or BBM1094_RS07960 | -
Hydrolysis of Glycyl-L-tyrosine | Glycyl-L-tyrosine + H2O <=> Glycine + L-tyrosine | cytosol | 3.4.11.23 | BBM1094_RS09080 or BBM1094_RS07960 | -
Gly-Cys aminopeptidase | Gly-Cys + H2O => L-cysteine + Glycine | cytosol | - | BBM1094_RS09080 or BBM1094_RS07960 | -